A KEGG organism pathway
Organism: Bacillus sp. Y1 (Prokaryotes > Bacteria > Bacilli > Bacillus) (part 5 of 9)
Derived from the reference map by orthology, which does not show that the pathway is active here.

Reaction sequence 66 (genes listed for only part of it):
7. 4-Amino-2-methyl-5-(phosphooxymethyl)pyrimidine <=> 4-Amino-5-hydroxymethyl-2-methylpyrimidine diphosphate. Reaction R04509 (thiD), as in step 3 of reaction sequence 48.
8. 4-Amino-5-hydroxymethyl-2-methylpyrimidine diphosphate + 2-(2-Carboxy-4-methylthiazol-5-yl)ethyl phosphate <=> Thiamin monophosphate. 4-Amino-5-hydroxymethyl-2-methylpyrimidine diphosphate + 2-(2-Carboxy-4-methylthiazol-5-yl)ethyl phosphate <=> Thiamin monophosphate + Diphosphate + CO2 (R10712, EC 2.5.1.3). Catalysed by thiamine-phosphate pyrophosphorylase: DOE78_12990.
9. Thiamin monophosphate <=> Thiamin diphosphate. Reaction R00617. No gene is listed for this step.

Reaction sequence 67 (genes listed for only part of it):
1. Malonyl-[acyl-carrier protein] <=> Malonyl-[acp] methyl ester. Reaction R09543. No gene is listed for this step.
2. Malonyl-[acp] methyl ester <=> 3-Ketoglutaryl-[acp] methyl ester. Malonyl-[acp] methyl ester + Malonyl-[acyl-carrier protein] <=> 3-Ketoglutaryl-[acp] methyl ester + CO2 + Acyl-carrier protein (R10115, EC 2.3.1.179). Catalysed by 3-oxoacyl-[acyl-carrier-protein] synthase II: fabF.
3. 3-Ketoglutaryl-[acp] methyl ester <=> 3-Hydroxyglutaryl-[acp] methyl ester. 3-Ketoglutaryl-[acp] methyl ester + NADPH + H+ <=> 3-Hydroxyglutaryl-[acp] methyl ester + NADP+ (R10116, EC 1.1.1.100). Catalysed by 3-oxoacyl-[acyl-carrier protein] reductase: DOE78_06145, DOE78_08015, DOE78_08525, DOE78_13035, fabG, DOE78_19950.
4. 3-Hydroxyglutaryl-[acp] methyl ester <=> Enoylglutaryl-[acp] methyl ester. 3-Hydroxyglutaryl-[acp] methyl ester <=> Enoylglutaryl-[acp] methyl ester + H2O (R10117, EC 4.2.1.59). Catalysed by 3-hydroxyacyl-[acyl-carrier-protein] dehydratase: fabZ.
5. Enoylglutaryl-[acp] methyl ester <=> Glutaryl-[acp] methyl ester. Enoylglutaryl-[acp] methyl ester + NADPH + H+ <=> Glutaryl-[acp] methyl ester + NADP+ (R10118, EC 1.3.1.10). Catalysed by enoyl-[acyl-carrier protein] reductase I: fabI.
6. Glutaryl-[acp] methyl ester <=> 3-Ketopimeloyl-[acp] methyl ester. Glutaryl-[acp] methyl ester + Malonyl-[acyl-carrier protein] <=> 3-Ketopimeloyl-[acp] methyl ester + CO2 + Acyl-carrier protein (R10119, EC 2.3.1.179). Catalysed by 3-oxoacyl-[acyl-carrier-protein] synthase II: fabF.
7. 3-Ketopimeloyl-[acp] methyl ester <=> 3-Hydroxypimeloyl-[acp] methyl ester. 3-Ketopimeloyl-[acp] methyl ester + NADPH + H+ <=> 3-Hydroxypimeloyl-[acp] methyl ester + NADP+ (R10120, EC 1.1.1.100). Catalysed by 3-oxoacyl-[acyl-carrier protein] reductase: DOE78_06145, DOE78_08015, DOE78_08525, DOE78_13035, fabG, DOE78_19950.
8. 3-Hydroxypimeloyl-[acp] methyl ester <=> Enoylpimeloyl-[acp] methyl ester. 3-Hydroxypimeloyl-[acp] methyl ester <=> Enoylpimeloyl-[acp] methyl ester + H2O (R10121, EC 4.2.1.59). Catalysed by 3-hydroxyacyl-[acyl-carrier-protein] dehydratase: fabZ.
9. Enoylpimeloyl-[acp] methyl ester <=> Pimeloyl-[acyl-carrier protein] methyl ester. Enoylpimeloyl-[acp] methyl ester + NADPH + H+ <=> Pimeloyl-[acyl-carrier protein] methyl ester + NADP+ (R10122, EC 1.3.1.10). Catalysed by enoyl-[acyl-carrier protein] reductase I: fabI.
10. Pimeloyl-[acyl-carrier protein] methyl ester <=> Pimeloyl-[acyl-carrier protein]. Reaction R09725. No gene is listed for this step.

Reaction sequence 68 (genes listed for only part of it):
1. L-Leucine <=> 4-Methyl-2-oxopentanoate. L-Leucine + 2-Oxoglutarate <=> 4-Methyl-2-oxopentanoate + L-Glutamate (R01090, EC 2.6.1.42). Catalysed by branched-chain amino acid aminotransferase: ilvE.
2. 4-Methyl-2-oxopentanoate + Enzyme N6-(lipoyl)lysine => [Dihydrolipoyllysine-residue (2-methylpropanoyl)transferase] S-(3-methylbutanoyl)dihydrolipoyllysine. 4-Methyl-2-oxopentanoate + Thiamin diphosphate <=> 3-Methyl-1-hydroxybutyl-ThPP + CO2 (R07601, EC 1.2.4.4). Catalysed by 2-oxoisovalerate dehydrogenase E1 component subunit alpha: DOE78_16760; 2-oxoisovalerate dehydrogenase E1 component subunit beta: DOE78_16755. Then: 3-Methyl-1-hydroxybutyl-ThPP + Enzyme N6-(lipoyl)lysine <=> [Dihydrolipoyllysine-residue (2-methylpropanoyl)transferase] S-(3-methylbutanoyl)dihydrolipoyllysine + Thiamin diphosphate (R07602, EC 1.2.4.4). Catalysed by 2-oxoisovalerate dehydrogenase E1 component subunit alpha: DOE78_16760; 2-oxoisovalerate dehydrogenase E1 component subunit beta: DOE78_16755.
3. [Dihydrolipoyllysine-residue (2-methylpropanoyl)transferase] S-(3-methylbutanoyl)dihydrolipoyllysine <=> 3-Methylbutanoyl-CoA + Enzyme N6-(dihydrolipoyl)lysine. 3-Methylbutanoyl-CoA + Enzyme N6-(dihydrolipoyl)lysine <=> CoA + [Dihydrolipoyllysine-residue (2-methylpropanoyl)transferase] S-(3-methylbutanoyl)dihydrolipoyllysine (R04097, EC 2.3.1.168). Catalysed by 2-oxoisovalerate dehydrogenase E2 component (dihydrolipoyl transacylase): DOE78_16750.
4. Enzyme N6-(dihydrolipoyl)lysine <=> Enzyme N6-(lipoyl)lysine. Reaction R07618 (lpdA), as in step 6 of reaction sequence 3.
5. From the product of step 3: 3-Methylbutanoyl-CoA <=> 3-Methylcrotonyl-CoA. 3-Methylbutanoyl-CoA + FAD <=> 3-Methylcrotonyl-CoA + FADH2 (R04095, EC 1.3.8.7). Catalysed by acyl-CoA dehydrogenase: DOE78_09870.
6. 3-Methylcrotonyl-CoA <=> 3-Methylglutaconyl-CoA. Reaction R04138. No gene is listed for this step.
7. 3-Methylglutaconyl-CoA <=> (S)-3-Hydroxy-3-methylglutaryl-CoA. Reaction R02085. No gene is listed for this step.
8. (S)-3-Hydroxy-3-methylglutaryl-CoA <=> Acetoacetate. (S)-3-Hydroxy-3-methylglutaryl-CoA <=> Acetyl-CoA + Acetoacetate (R01360, EC 4.1.3.4). Catalysed by hydroxymethylglutaryl-CoA lyase: DOE78_14175, DOE78_16510.

Reaction sequence 69 (genes listed for only part of it):
1. Uroporphyrinogen III <=> Precorrin 2. Reaction R03194 (cobA), as in step 6 of reaction sequence 20.
2. Precorrin 2 <=> Precorrin 3A. S-Adenosyl-L-methionine + Precorrin 2 <=> S-Adenosyl-L-homocysteine + Precorrin 3A + H+ (R03948, EC 2.1.1.130). Catalysed by precorrin-2/cobalt-factor-2 C20-methyltransferase: cobI.
3. Precorrin 3A <=> Precorrin 3B. Reaction R05217. No gene is listed for this step.
4. Precorrin 3B <=> Precorrin 4. Reaction R05180. No gene is listed for this step.
5. Precorrin 4 <=> Precorrin 5. S-Adenosyl-L-methionine + Precorrin 4 <=> S-Adenosyl-L-homocysteine + Precorrin 5 (R05181, EC 2.1.1.133). Catalysed by precorrin-4/cobalt-precorrin-4 C11-methyltransferase: cobM.
6. Precorrin 5 <=> Precorrin 6X. Reaction R05219. No gene is listed for this step.
7. Precorrin 6X <=> Precorrin 6Y. Precorrin 6Y + NADP+ <=> Precorrin 6X + NADPH + H+ (R05150, EC 1.3.1.54). Catalysed by precorrin-6A/cobalt-precorrin-6A reductase: cobK.
8. Precorrin 6Y <=> Precorrin 8X. 2 S-Adenosyl-L-methionine + Precorrin 6Y <=> 2 S-Adenosyl-L-homocysteine + Precorrin 8X + CO2 (R05149, EC 2.1.1.132). Catalysed by precorrin-6B C5,15-methyltransferase / cobalt-precorrin-6B C5,C15-methyltransferase: DOE78_12815.
9. Precorrin 8X <=> Hydrogenobyrinate (R05177, EC 5.4.99.61). Catalysed by precorrin-8X/cobalt-precorrin-8 methylmutase: DOE78_12805.
10. Hydrogenobyrinate <=> Hydrogenobyrinate a,c diamide. Hydrogenobyrinate + 2 L-Glutamine + 2 ATP + 2 H2O <=> Hydrogenobyrinate a,c diamide + 2 Orthophosphate + 2 L-Glutamate + 2 ADP (R05224, EC 6.3.5.9). Catalysed by cobyrinic acid a,c-diamide synthase: DOE78_12835.
11. Hydrogenobyrinate a,c diamide <=> Cob(II)yrinate a,c diamide. Reaction R05227. No gene is listed for this step.

Reaction sequence 70 (genes listed for only part of it):
1. Oxaloacetate + Propanoyl-CoA <=> 2-Methylcitrate. 2-Methylcitrate + CoA <=> Propanoyl-CoA + Oxaloacetate + H2O (R00931, EC 2.3.3.5). Catalysed by 2-methylcitrate synthase: DOE78_18455.
2. 2-Methylcitrate <=> 2-Methyl-trans-aconitate. Reaction R11263. No gene is listed for this step.
3. 2-Methyl-trans-aconitate <=> (Z)-But-2-ene-1,2,3-tricarboxylate. Reaction R11264. No gene is listed for this step.
4. (Z)-But-2-ene-1,2,3-tricarboxylate <=> (2S,3R)-3-Hydroxybutane-1,2,3-tricarboxylate. (2S,3R)-3-Hydroxybutane-1,2,3-tricarboxylate <=> (Z)-But-2-ene-1,2,3-tricarboxylate + H2O (R04425, EC 4.2.1.99). Catalysed by aconitate hydratase A / 2-methylisocitrate dehydratase: acnA.
5. (2S,3R)-3-Hydroxybutane-1,2,3-tricarboxylate <=> Succinate. (2S,3R)-3-Hydroxybutane-1,2,3-tricarboxylate <=> Pyruvate + Succinate (R00409, EC 4.1.3.30). Catalysed by isocitrate/methylisocitrate lyase: DOE78_01950.
6. Succinate <=> Fumarate. Reaction R02164 (DOE78_18215, DOE78_18210, DOE78_18220), as in step 8 of reaction sequence 3.
7. Fumarate <=> (S)-Malate. Reaction R01082 (DOE78_03520), as in step 9 of reaction sequence 3.
8. (S)-Malate <=> Oxaloacetate. Reaction R00342 (mdh), as in step 10 of reaction sequence 3. Alternatively: Reaction R00361 (DOE78_09435), as in step 10 of reaction sequence 3.

Reaction sequence 71:
1. L-Glutamine <=> Carbamoyl phosphate. 2 ATP + L-Glutamine + HCO3- + H2O <=> 2 ADP + Orthophosphate + L-Glutamate + Carbamoyl phosphate (R00575, EC 6.3.5.5). Catalysed by carbamoyl-phosphate synthase large subunit: DOE78_06490, DOE78_07855; carbamoyl-phosphate synthase small subunit: DOE78_06485, DOE78_07850.
2. Carbamoyl phosphate <=> N-Carbamoyl-L-aspartate. Carbamoyl phosphate + L-Aspartate <=> Orthophosphate + N-Carbamoyl-L-aspartate (R01397, EC 2.1.3.2). Catalysed by aspartate carbamoyltransferase catalytic subunit: DOE78_07840.
3. N-Carbamoyl-L-aspartate <=> (S)-Dihydroorotate. (S)-Dihydroorotate + H2O <=> N-Carbamoyl-L-aspartate (R01993, EC 3.5.2.3). Catalysed by dihydroorotase: DOE78_07845.
4. (S)-Dihydroorotate <=> Orotate. (S)-Dihydroorotate + NAD+ <=> Orotate + H+ + NADH (R01869, EC 1.3.1.14). Catalysed by dihydroorotate dehydrogenase electron transfer subunit: DOE78_07860; dihydroorotate dehydrogenase (NAD+) catalytic subunit: DOE78_07865.
5. Orotate + 5-Phospho-alpha-D-ribose 1-diphosphate <=> Orotidine 5'-phosphate. Orotidine 5'-phosphate + Diphosphate <=> Orotate + 5-Phospho-alpha-D-ribose 1-diphosphate (R01870, EC 2.4.2.10). Catalysed by orotate phosphoribosyltransferase: DOE78_07875.
6. Orotidine 5'-phosphate <=> UMP. Orotidine 5'-phosphate <=> UMP + CO2 (R00965, EC 4.1.1.23). Catalysed by orotidine-5'-phosphate decarboxylase: DOE78_07870.

Reaction sequence 72 (genes listed for only part of it):
1. Xanthine <=> Urate. Reaction R02103 (pucD, DOE78_20285, DOE78_20275), as in step 7 of reaction sequence 29.
2. Urate <=> 5-Hydroxyisourate. Urate + NADH + H+ + Oxygen <=> 5-Hydroxyisourate + NAD+ + H2O (R09514, EC 1.14.13.113). Catalysed by FAD-dependent urate hydroxylase: DOE78_15650.
3. 5-Hydroxyisourate <=> 5-Hydroxy-2-oxo-4-ureido-2,5-dihydro-1H-imidazole-5-carboxylate. 5-Hydroxyisourate + H2O <=> 5-Hydroxy-2-oxo-4-ureido-2,5-dihydro-1H-imidazole-5-carboxylate (R06601, EC 3.5.2.17). Catalysed by 5-hydroxyisourate hydrolase: uraH (DOE78_15655).
4. 5-Hydroxy-2-oxo-4-ureido-2,5-dihydro-1H-imidazole-5-carboxylate <=> (S)-Allantoin. 5-Hydroxy-2-oxo-4-ureido-2,5-dihydro-1H-imidazole-5-carboxylate <=> (S)-Allantoin + CO2 (R06604, EC 4.1.1.97). Catalysed by 2-oxo-4-hydroxy-4-carboxy-5-ureidoimidazoline decarboxylase: uraD (DOE78_15645).
5. (S)-Allantoin <=> Allantoate. (S)-Allantoin + H2O <=> Allantoate (R02425, EC 3.5.2.5). Catalysed by allantoinase: DOE78_15625.
6. Allantoate <=> Urea. Reaction R02422. No gene is listed for this step.

Reaction sequence 73 (genes listed for only part of it):
1. D-Gluconic acid <=> 2-Dehydro-3-deoxy-D-gluconate. Reaction R01538. No gene is listed for this step.
2. 2-Dehydro-3-deoxy-D-gluconate <=> 2-Dehydro-3-deoxy-6-phospho-D-gluconate. ATP + 2-Dehydro-3-deoxy-D-gluconate <=> ADP + 2-Dehydro-3-deoxy-6-phospho-D-gluconate (R01541, EC 2.7.1.45). Catalysed by 2-dehydro-3-deoxygluconokinase: DOE78_04690.
3. 2-Dehydro-3-deoxy-6-phospho-D-gluconate <=> D-Glyceraldehyde 3-phosphate + Pyruvate (R05605, EC 4.1.2.14). Catalysed by 2-dehydro-3-deoxyphosphogluconate aldolase / (4S)-4-hydroxy-2-oxoglutarate aldolase: DOE78_04700.
4. D-Glyceraldehyde 3-phosphate <=> 3-Phospho-D-glyceroyl phosphate. Reaction R01061 (gap, DOE78_18395), as in step 6 of reaction sequence 10. Alternatively: Reaction R01063 (DOE78_18395), as in step 6 of reaction sequence 10.
5. 3-Phospho-D-glyceroyl phosphate <=> 3-Phospho-D-glycerate. Reaction R01512 (pgk), as in step 7 of reaction sequence 10.

Reaction sequence 74:
1. Chorismate <=> Prephenate (R01715, EC 5.4.99.5). Catalysed by chorismate mutase: aroH (DOE78_16060); chorismate mutase: DOE78_17910; 3-deoxy-7-phosphoheptulonate synthase / chorismate mutase: DOE78_19205.
2. Prephenate <=> Phenylpyruvate. Prephenate <=> Phenylpyruvate + H2O + CO2 (R01373, EC 4.2.1.51). Catalysed by prephenate dehydratase: DOE78_17905.
3. Phenylpyruvate <=> L-Phenylalanine. L-Phenylalanine + 2-Oxoglutarate <=> Phenylpyruvate + L-Glutamate (R00694, EC 2.6.1.1, 2.6.1.9). Catalysed by aspartate aminotransferase: DOE78_15915; histidinol-phosphate aminotransferase: DOE78_16055.

Reaction sequence 75:
1. Chorismate <=> Prephenate. Reaction R01715 (aroH, DOE78_17910, DOE78_19205), as in step 1 of reaction sequence 74.
2. Prephenate <=> 3-(4-Hydroxyphenyl)pyruvate. Prephenate + NAD+ <=> 3-(4-Hydroxyphenyl)pyruvate + CO2 + NADH + H+ (R01728, EC 1.3.1.12). Catalysed by prephenate dehydrogenase: DOE78_16050.
3. 3-(4-Hydroxyphenyl)pyruvate <=> L-Tyrosine. L-Tyrosine + 2-Oxoglutarate <=> 3-(4-Hydroxyphenyl)pyruvate + L-Glutamate (R00734, EC 2.6.1.1, 2.6.1.9). Catalysed by aspartate aminotransferase: DOE78_15915; histidinol-phosphate aminotransferase: DOE78_16055.

Reaction sequence 76 (genes listed for only part of it):
1. L-Glutamate <=> 4-Aminobutanoate. Reaction R00261. No gene is listed for this step.
2. 4-Aminobutanoate <=> Succinate semialdehyde. 4-Aminobutanoate + 2-Oxoglutarate <=> Succinate semialdehyde + L-Glutamate (R01648, EC 2.6.1.19). Catalysed by 4-aminobutyrate aminotransferase / (S)-3-amino-2-methylpropionate transaminase / 5-aminovalerate transaminase: DOE78_21615.
3. Succinate semialdehyde <=> Succinate. Succinate semialdehyde + NAD+ + H2O <=> Succinate + NADH + H+ (R00713, EC 1.2.1.16). Catalysed by succinate-semialdehyde dehydrogenase / glutarate-semialdehyde dehydrogenase: DOE78_21610. Alternatively: Succinate semialdehyde + NADP+ + H2O <=> Succinate + NADPH + H+ (R00714, EC 1.2.1.16, 1.2.1.79). Catalysed by succinate-semialdehyde dehydrogenase / glutarate-semialdehyde dehydrogenase: DOE78_21610.

Reaction sequence 77 (genes listed for only part of it):
1. L-Histidine <=> Urocanate. L-Histidine <=> Urocanate + Ammonia (R01168, EC 4.3.1.3). Catalysed by histidine ammonia-lyase: hutH (DOE78_14275).
2. Urocanate <=> 4-Imidazolone-5-propanoate. 4-Imidazolone-5-propanoate <=> Urocanate + H2O (R02914, EC 4.2.1.49). Catalysed by urocanate hydratase: hutU (DOE78_14270).
3. 4-Imidazolone-5-propanoate <=> N-Formimino-L-glutamate. 4-Imidazolone-5-propanoate + H2O <=> N-Formimino-L-glutamate (R02288, EC 3.5.2.7). Catalysed by imidazolonepropionase: DOE78_14265.
4. N-Formimino-L-glutamate <=> N-Formyl-L-glutamate. Reaction R02286. No gene is listed for this step.
5. N-Formyl-L-glutamate <=> L-Glutamate. Reaction R00525. No gene is listed for this step.

Reaction sequence 78:
1. Propanoyl-CoA <=> (S)-Methylmalonyl-CoA. ATP + Propanoyl-CoA + HCO3- <=> ADP + Orthophosphate + (S)-Methylmalonyl-CoA (R01859, EC 6.4.1.3). Catalysed by propionyl-CoA carboxylase beta subunit: DOE78_16710.
2. (S)-Methylmalonyl-CoA <=> (R)-Methylmalonyl-CoA. (R)-Methylmalonyl-CoA <=> (S)-Methylmalonyl-CoA (R02765, EC 5.1.99.1). Catalysed by methylmalonyl-CoA/ethylmalonyl-CoA epimerase: mce (DOE78_16715).
3. (R)-Methylmalonyl-CoA <=> Succinyl-CoA (R00833, EC 5.4.99.2). Catalysed by methylmalonyl-CoA mutase: DOE78_16740, DOE78_16745.

Reaction sequence 79 (genes listed for only part of it):
1. 3-Methyl-2-oxobutanoic acid + Acetyl-CoA <=> alpha-Isopropylmalate. alpha-Isopropylmalate + CoA <=> Acetyl-CoA + 3-Methyl-2-oxobutanoic acid + H2O (R01213, EC 2.3.3.13). Catalysed by 2-isopropylmalate synthase: DOE78_12405, DOE78_18115.
2. alpha-Isopropylmalate => (2R,3S)-3-Isopropylmalate. alpha-Isopropylmalate <=> 2-Isopropylmaleate + H2O (R03968, EC 4.2.1.33). Catalysed by 3-isopropylmalate/(R)-2-methylmalate dehydratase large subunit: leuC (DOE78_18105); 3-isopropylmalate/(R)-2-methylmalate dehydratase small subunit: leuD (DOE78_18100). Then: (2R,3S)-3-Isopropylmalate <=> 2-Isopropylmaleate + H2O (R04001, EC 4.2.1.33). Catalysed by 3-isopropylmalate/(R)-2-methylmalate dehydratase large subunit: leuC; 3-isopropylmalate/(R)-2-methylmalate dehydratase small subunit: leuD.
3. (2R,3S)-3-Isopropylmalate <=> 4-Methyl-2-oxopentanoate. Reaction R04426 then R01652. No gene is listed for this step.

Reaction sequence 80 (genes listed for only part of it):
1. L-Methionine <=> S-Adenosyl-L-methionine. Reaction R00177 (DOE78_19470), as in step 1 of reaction sequence 9.
2. S-Adenosyl-L-methionine <=> S-Adenosyl-L-homocysteine. Reaction R10404. No gene is listed for this step.
3. S-Adenosyl-L-homocysteine <=> S-Ribosyl-L-homocysteine. S-Adenosyl-L-homocysteine + H2O <=> S-Ribosyl-L-homocysteine + Adenine (R00194, EC 3.2.2.9). Catalysed by adenosylhomocysteine nucleosidase: DOE78_17635.
4. S-Ribosyl-L-homocysteine <=> L-Homocysteine. S-Ribosyl-L-homocysteine <=> (S)-4,5-Dihydroxypentane-2,3-dione + L-Homocysteine (R01291, EC 4.4.1.21). Catalysed by S-ribosylhomocysteine lyase: DOE78_19545.
5. L-Homocysteine <=> L-Cystathionine. Reaction R10305. No gene is listed for this step.
6. L-Cystathionine <=> L-Cysteine. Reaction R01001. No gene is listed for this step.

Reaction sequence 81 (genes listed for only part of it):
1. 3-Phospho-D-glycerate <=> 3-Phosphonooxypyruvate. 3-Phospho-D-glycerate + NAD+ <=> 3-Phosphonooxypyruvate + NADH + H+ (R01513, EC 1.1.1.95). Catalysed by D-3-phosphoglycerate dehydrogenase / 2-oxoglutarate reductase: DOE78_16285, DOE78_24525.
2. 3-Phosphonooxypyruvate <=> O-Phospho-L-serine. O-Phospho-L-serine + 2-Oxoglutarate <=> 3-Phosphonooxypyruvate + L-Glutamate (R04173, EC 2.6.1.52). Catalysed by phosphoserine aminotransferase: DOE78_05920.
3. O-Phospho-L-serine <=> L-Serine. Reaction R00582. No gene is listed for this step.

Reaction sequence 82 (genes listed for only part of it):
1. Putrescine <=> N-Acetylputrescine. Reaction R01156. No gene is listed for this step.
2. N-Acetylputrescine <=> N4-Acetylaminobutanal. N-Acetylputrescine + H2O + Oxygen <=> N4-Acetylaminobutanal + Ammonia + Hydrogen peroxide (R04025, EC 1.4.3.4). Catalysed by monoamine oxidase: DOE78_02805, DOE78_12715.
3. N4-Acetylaminobutanal <=> 4-Acetamidobutanoate. N4-Acetylaminobutanal + NAD+ + H2O <=> 4-Acetamidobutanoate + NADH + H+ (R05050, EC 1.2.1.3). Catalysed by aldehyde dehydrogenase (NAD+): DOE78_08980, DOE78_10560, DOE78_11680, DOE78_14500.
4. 4-Acetamidobutanoate <=> 4-Aminobutanoate. Reaction R01987. No gene is listed for this step.

Reaction sequence 83:
1. Starch <=> D-Glucose 1-phosphate. Starch + Orthophosphate <=> Amylose + D-Glucose 1-phosphate (R02111, EC 2.4.1.1). Catalysed by glycogen phosphorylase: DOE78_19620; pullulanase: pulA (DOE78_19315), pulA (DOE78_23410).
2. D-Glucose 1-phosphate <=> D-Glucose 6-phosphate (R08639, EC 5.4.2.2). Catalysed by phosphoglucomutase: DOE78_05540, DOE78_23105.

Further reactions:
  Propenoyl-CoA <=> Propanoyl-CoA. Propanoyl-CoA + NADP+ <=> Propenoyl-CoA + NADPH + H+ (R00919, EC 1.3.1.-). Catalysed by acrylyl-CoA reductase (NADPH): DOE78_03650.
  trans,trans-Farnesyl diphosphate <=> Presqualene diphosphate. 2 trans,trans-Farnesyl diphosphate <=> Diphosphate + Presqualene diphosphate (R00702, EC 2.5.1.21, 2.5.1.96). Catalysed by farnesyl-diphosphate farnesyltransferase: DOE78_21825; 4,4'-diapophytoene synthase: DOE78_06250.
  Presqualene diphosphate <=> Squalene. Presqualene diphosphate + NADPH + H+ <=> Diphosphate + Squalene + NADP+ (R02872, EC 2.5.1.21). Catalysed by farnesyl-diphosphate farnesyltransferase: DOE78_21825.
  3-Oxo-OPC8-CoA <=> OPC6-CoA. OPC6-CoA + Acetyl-CoA <=> CoA + 3-Oxo-OPC8-CoA (R07891, EC 2.3.1.16). Catalysed by acetyl-CoA acyltransferase: DOE78_21205.
  3-Oxo-OPC6-CoA <=> OPC4-CoA. OPC4-CoA + Acetyl-CoA <=> CoA + 3-Oxo-OPC6-CoA (R07895, EC 2.3.1.16). Catalysed by acetyl-CoA acyltransferase: DOE78_21205.
  3-Oxo-OPC4-CoA <=> (+)-7-Isojasmonic acid CoA. (+)-7-Isojasmonic acid CoA + Acetyl-CoA <=> CoA + 3-Oxo-OPC4-CoA (R07899, EC 2.3.1.16). Catalysed by acetyl-CoA acyltransferase: DOE78_21205.
  (2S)-Ethylmalonyl-CoA <=> (2R)-Ethylmalonyl-CoA (R09979, EC 5.1.99.1). Catalysed by methylmalonyl-CoA/ethylmalonyl-CoA epimerase: mce.
  2-Oxoglutarate <=> L-Glutamate. L-Glutamate + NADP+ + H2O <=> 2-Oxoglutarate + Ammonia + NADPH + H+ (R00248, EC 1.4.1.13, 1.4.1.4). Catalysed by glutamate dehydrogenase (NADP+): DOE78_10710; glutamate synthase (NADPH) large chain: DOE78_05215, DOE78_12255; glutamate synthase (NADPH) small chain: DOE78_12260.
  D-Erythrose 4-phosphate + Glycerone phosphate <=> Sedoheptulose 1,7-bisphosphate. Sedoheptulose 1,7-bisphosphate <=> Glycerone phosphate + D-Erythrose 4-phosphate (R01829, EC 4.1.2.13). Catalysed by fructose-bisphosphate aldolase, class II: DOE78_12765, DOE78_23825.
  15-cis-Phytoene <=> all-trans-Phytofluene. 15-cis-Phytoene + Acceptor <=> all-trans-Phytofluene + Reduced acceptor (R09692, EC 1.3.99.28, 1.3.99.29, 1.3.99.31). Catalysed by phytoene desaturase: DOE78_06245.
  all-trans-Phytofluene <=> all-trans-zeta-Carotene. all-trans-Phytofluene + Acceptor <=> all-trans-zeta-Carotene + Reduced acceptor (R04787, EC 1.3.99.28, 1.3.99.29, 1.3.99.31). Catalysed by phytoene desaturase: DOE78_06245.
  all-trans-zeta-Carotene <=> all-trans-Neurosporene. all-trans-zeta-Carotene + Reduced acceptor + Oxygen <=> all-trans-Neurosporene + 2 H2O + Acceptor (R04798, EC 1.3.99.26, 1.3.99.28, 1.3.99.31). Catalysed by phytoene desaturase: DOE78_06245.
  all-trans-Neurosporene <=> Lycopene. all-trans-Neurosporene + Reduced acceptor + Oxygen <=> Lycopene + Acceptor + 2 H2O (R04800, EC 1.3.99.26, 1.3.99.31). Catalysed by phytoene desaturase: DOE78_06245.
  5-Aminopentanoate <=> 5-Oxopentanoate. 5-Aminopentanoate + 2-Oxoglutarate <=> 5-Oxopentanoate + L-Glutamate (R02274, EC 2.6.1.48). Catalysed by 4-aminobutyrate aminotransferase / (S)-3-amino-2-methylpropionate transaminase / 5-aminovalerate transaminase: DOE78_21615.
  5-Oxopentanoate <=> Glutarate. 5-Oxopentanoate + NAD+ + H2O <=> Glutarate + NADH + H+ (R02401, EC 1.2.1.20). Catalysed by succinate-semialdehyde dehydrogenase / glutarate-semialdehyde dehydrogenase: DOE78_21610.
  L-2-Aminoadipate <=> 2-Oxoadipate. L-2-Aminoadipate + 2-Oxoglutarate <=> 2-Oxoadipate + L-Glutamate (R01939, EC 2.6.1.39). Catalysed by 2-aminoadipate transaminase: DOE78_01605.
  Hydroxypyruvate <=> D-Glycerate. D-Glycerate + NAD+ <=> Hydroxypyruvate + NADH + H+ (R01388, EC 1.1.1.26). Catalysed by glyoxylate reductase: DOE78_21460.
  D-Glycerate <=> 2-Phospho-D-glycerate. D-Glycerate + ATP <=> 2-Phospho-D-glycerate + ADP (R08572, EC 2.7.1.165). Catalysed by glycerate 2-kinase: DOE78_03705.
  Glyoxylate + L-Glutamate <=> 2-Oxoglutarate + Glycine. Glycine + 2-Oxoglutarate <=> Glyoxylate + L-Glutamate (R00372, EC 2.6.1.-). Catalysed by 2-aminoadipate transaminase: DOE78_01605.
  Glyoxylate <=> Glycine. L-Alanine + Glyoxylate <=> Pyruvate + Glycine (R00369, EC 2.6.1.-). Catalysed by 2-aminoadipate transaminase: DOE78_01605.
  Uridine <=> alpha-D-Ribose 1-phosphate. Uridine + Orthophosphate <=> Uracil + alpha-D-Ribose 1-phosphate (R01876, EC 2.4.2.2, 2.4.2.3). Catalysed by pyrimidine-nucleoside phosphorylase: deoA (DOE78_16435); uridine phosphorylase: DOE78_04635; purine/pyrimidine-nucleoside phosphorylase: DOE78_11035.
  2-Methoxy-6-all-trans-polyprenyl-1,4-benzoquinol <=> 5-Methoxy-2-methyl-3-(all-trans-polyprenyl)benzene-1,4-diol. S-Adenosyl-L-methionine + 2-Methoxy-6-all-trans-polyprenyl-1,4-benzoquinol <=> S-Adenosyl-L-homocysteine + 5-Methoxy-2-methyl-3-(all-trans-polyprenyl)benzene-1,4-diol (R09737, EC 2.1.1.201). Catalysed by demethylmenaquinone methyltransferase / 2-methoxy-6-polyprenyl-1,4-benzoquinol methylase: DOE78_16090.
  Xylitol <=> D-Xylulose. Xylitol + NAD+ <=> D-Xylulose + NADH + H+ (R01896, EC 1.1.1.14). Catalysed by L-iditol 2-dehydrogenase: DOE78_11660, DOE78_14090, DOE78_14095, DOE78_14165, DOE78_19820, DOE78_19955, DOE78_22570, DOE78_22580.
  D-Xylulose <=> D-Xylulose 5-phosphate. ATP + D-Xylulose <=> ADP + D-Xylulose 5-phosphate (R01639, EC 2.7.1.17). Catalysed by xylulokinase: xylB (DOE78_20120).
  (3S)-3-Hydroxyadipyl-CoA <=> 3-Oxoadipyl-CoA. (3S)-3-Hydroxyadipyl-CoA + NAD+ <=> 3-Oxoadipyl-CoA + NADH + H+ (R06941, EC 1.1.1.157). Catalysed by 3-hydroxybutyryl-CoA dehydrogenase: DOE78_09030, DOE78_23870.
  3-Oxoadipyl-CoA <=> Succinyl-CoA. Succinyl-CoA + Acetyl-CoA <=> CoA + 3-Oxoadipyl-CoA (R00829, EC 2.3.1.16). Catalysed by acetyl-CoA acyltransferase: DOE78_21205.
  Oxaloacetate <=> L-Aspartate. L-Aspartate + 2-Oxoglutarate <=> Oxaloacetate + L-Glutamate (R00355, EC 2.6.1.1). Catalysed by aspartate aminotransferase: DOE78_15915.
  N-Acetyl-L-citrulline <=> L-Citrulline. N-Acetyl-L-citrulline + H2O <=> Acetate + L-Citrulline (R09107, EC 3.5.1.16). Catalysed by acetylornithine deacetylase: DOE78_15430.
  Anthraniloyl-CoA <=> 2-Methylquinolin-4-ol. Anthraniloyl-CoA + 2 Malonyl-CoA <=> 2-Methylquinolin-4-ol + 3 CO2 + 3 CoA (R12049, EC 2.3.1.-). Catalysed by acyl carrier protein: DOE78_08020.
  Indoleglycerol phosphate <=> Indole. Indoleglycerol phosphate <=> Indole + D-Glyceraldehyde 3-phosphate (R02340, EC 4.2.1.20). Catalysed by tryptophan synthase alpha chain: DOE78_15040; tryptophan synthase beta chain: trpB.
  2,3,4,5-Tetrahydrodipicolinate <=> LL-2,6-Diaminoheptanedioate. LL-2,6-Diaminoheptanedioate + 2-Oxoglutarate <=> 2,3,4,5-Tetrahydrodipicolinate + L-Glutamate + H2O (R07613, EC 2.6.1.83). Catalysed by LL-diaminopimelate aminotransferase: DOE78_10750.
  Acetate <=> Acetyl-CoA. ATP + Acetate + CoA <=> AMP + Diphosphate + Acetyl-CoA (R00235, EC 6.2.1.1). Catalysed by acetyl-CoA synthetase: DOE78_18645, DOE78_19170.
  2-Amino-3-carboxymuconate semialdehyde <=> 2-Aminomuconate semialdehyde. 2-Amino-3-carboxymuconate semialdehyde <=> 2-Aminomuconate semialdehyde + CO2 (R04323, EC 4.1.1.45). Catalysed by aminocarboxymuconate-semialdehyde decarboxylase: DOE78_09180.
  2-Aminomuconate semialdehyde <=> 2-Aminomuconate. 2-Aminomuconate semialdehyde + NAD+ + H2O <=> 2-Aminomuconate + H+ + NADH (R03889, EC 1.2.1.32). Catalysed by aminomuconate-semialdehyde/2-hydroxymuconate-6-semialdehyde dehydrogenase: DOE78_09215.
  5,10-Methylenetetrahydrofolate <=> 5-Methyltetrahydrofolate. 5-Methyltetrahydrofolate + NAD+ <=> 5,10-Methylenetetrahydrofolate + NADH + H+ (R07168, EC 1.5.1.54). Catalysed by methionine synthase / methylenetetrahydrofolate reductase (NADH): DOE78_14620.
  2-Oxo-3-hydroxy-4-phosphobutanoate <=> O-Phospho-4-hydroxy-L-threonine. O-Phospho-4-hydroxy-L-threonine + 2-Oxoglutarate <=> 2-Oxo-3-hydroxy-4-phosphobutanoate + L-Glutamate (R05085, EC 2.6.1.52). Catalysed by phosphoserine aminotransferase: DOE78_05920.
  Cadaverine <=> 5-Aminopentanal. Cadaverine + 2-Oxoglutarate <=> 5-Aminopentanal + L-Glutamate (R12214, EC 2.6.1.82). Catalysed by putrescine aminotransferase: DOE78_21620.
  Thiamin monophosphate <=> Thiamine. Thiamin monophosphate + H2O <=> Thiamine + Orthophosphate (R02135, EC 3.1.3.1, 3.1.3.100). Catalysed by alkaline phosphatase: DOE78_01935, DOE78_22225; ribosome biogenesis GTPase / thiamine phosphate phosphatase: rsgA (DOE78_07950), rsgA (DOE78_15480).
  Thiamine <=> Thiamin diphosphate. ATP + Thiamine <=> AMP + Thiamin diphosphate (R00619, EC 2.7.6.2). Catalysed by thiamine pyrophosphokinase: DOE78_07960.
  UDP-N-acetyl-alpha-D-glucosamine <=> UDP-2-acetamido-4-dehydro-2,6-dideoxyglucose. UDP-N-acetyl-alpha-D-glucosamine <=> UDP-2-acetamido-4-dehydro-2,6-dideoxyglucose + H2O (R10266, EC 4.2.1.135). Catalysed by UDP-N-acetylglucosamine 4,6-dehydratase: DOE78_20530, DOE78_23065.
  2-trans,6-trans-Farnesal <=> Farnesoic acid. 2-trans,6-trans-Farnesal + NAD+ + H2O <=> Farnesoic acid + NADH + H+ (R08146, EC 1.2.1.3). Catalysed by aldehyde dehydrogenase (NAD+): DOE78_08980, DOE78_10560, DOE78_11680, DOE78_14500.
  L-Threonine <=> 2-Oxobutanoate. L-Threonine <=> 2-Oxobutanoate + Ammonia (R00996, EC 4.3.1.19). Catalysed by threonine dehydratase: DOE78_09440, DOE78_15535.

Name of this pathway: Metabolic pathways - Bacillus sp. Y1
KEGG pathway bacq01100
